AGORA2 Streptococcus mitis SK616: Cell wall biosynthesis
Organism: Streptococcus mitis SK616
54 reactions and 39 genes.

1. R07384
   CMP + 2 proton + Plasmenylethanolamine ⇌ 1-Alkenyl-2-acylglycerol + CDP-ethanolamine(1-)  (cytosol)
   Genes: HMPREF1045_RS06250 or WP_000470799.1
   MetaNetX MNXR17268

2. CDP-glycerol polyglycerophosphate glycerophosphotransferase
   N-Acetyl-beta-D-mannosaminyl-1,4-N-acetyl-D- glucosaminyldiphosphoundecaprenol + 45 CDPglycerol ⇌ 45 CMP + 45 proton + Prenol-45n teichoic acid  (cytosol)
   MetaNetX MNXR28650

3. D-alanine-polyphosphoribitol ligase
   45 D-alanine + 45 ATP + Prenol-45n teichoic acid → 45 AMP + 45 Water + 45 Diphosphate + Prenol-45n teichoic acid-alanine substituted  (cytosol)
   Genes: HMPREF1045_RS11290 and HMPREF1045_RS11295 and (HMPREF1045_RS11285 or dltC [WP_000351967.1]) and HMPREF1045_RS11280
   MetaNetX MNXR28649

4. Teichoic acid D-alanine substituted export
   Peptidoglycan polymer (n-1 subunits) + Prenol-45n teichoic acid-alanine substituted ⇌ glycerol teichoic acid (n=45), linked, D-ala substituted + Undecaprenyl phosphate  (cytosol)
   MetaNetX MNXR28654

5. UDP-N-acetylglucosamine:undecaprenylphosphate N-acetylglucosamine -1-phosphate transferase, EC 2.7.8.33
   UDP-N-acetyl-alpha-D-glucosamine(2-) + Undecaprenyl phosphate → UMP + Undecaprenyl diphospho N-acetyl-glucosamine  (cytosol)
   MetaNetX MNXR81467

6. Minor teichoic acid synthesis (n=30)
   Water + 30 UDP-N-acetyl-D-galactosamine(2-) + 30 UDPglucose ⇌ minor teichoic acid (acetylgalactosamine glucose phosphate, n=30) + 30 UDP + 30 UMP  (cytosol)
   MetaNetX MNXR84311

7. phospho-N-acetylmuramoyl-pentapeptide-transferase (gamma-glutamate), EC 2.7.8.13
   UDP-N-acetylmuramoyl-L-alanyl-gamma-D-glutamyl-L-lysyl-D-alanyl-D-alanine + Undecaprenyl phosphate → Undecaprenyl-diphospho-N-acetylmuramoyl-L-alanyl-gamma-D-glutamyl-L-lysyl-D-alanyl-D-alanine + UMP  (cytosol)
   Genes: HMPREF1045_RS06250 or WP_000470799.1
   MetaNetX MNXR55822

8. UDP-N-acetylglucosamine-N-acetylmuramyl-(pentapeptide)pyrophosphoryl-undecaprenol N-acetylglucosamine transferase, EC 2.4.1.227
   Undecaprenyl-diphospho-N-acetylmuramoyl-L-alanyl-gamma-D-glutamyl-L-lysyl-D-alanyl-D-alanine + UDP-N-acetyl-alpha-D-glucosamine(2-) → proton + Undecaprenyl-diphospho-N-acetylmuramoyl-(N-acetylglucosamine)-L-alanyl-gamma-D-glutamyl-L-lysyl-D-alanyl-D-alanine + UDP  (cytosol)
   Genes: WP_000724841.1 or HMPREF1045_RS07835
   MetaNetX MNXR55984

9. glutamine synthetase (uaaGgla), EC 6.3.1.2
   ATP + Ammonium + Undecaprenyl-diphospho-N-acetylmuramoyl-(N-acetylglucosamine)-L-alanyl-gamma-D-glutamyl-L-lysyl-D-alanyl-D-alanine → ADP + proton + hydrogenphosphate + Undecaprenyl-diphospho-N-acetylmuramoyl-(N-acetylglucosamine)-L-alanyl-D-isoglutaminyl-L-lysyl-D-alanyl-D-alanine  (cytosol)
   Genes: HMPREF1045_RS03400
   MetaNetX MNXR83020

10. phospho-N-acetylmuramoyl-pentapeptide-transferase (meso-2,6-diaminopimelate), EC 2.7.8.13
   Undecaprenyl phosphate + UDP-N-acetylmuramoyl-L-alanyl-D-glutamyl-meso-2,6-diaminopimeloyl-D-alanyl-D-alanine → Undecaprenyl-diphospho-N-acetylmuramoyl-L-alanyl-D-glutamyl-meso-2,6-diaminopimeloyl-D-alanyl-D-alanine + UMP  (cytosol)
   Genes: WP_000470799.1 or HMPREF1045_RS06250
   MetaNetX MNXR4101

11. UDP-N-acetylglucosamine-N-acetylmuramyl-(pentapeptide)pyrophosphoryl-undecaprenol N-acetylglucosamine transferase, EC 2.4.1.227
   UDP-N-acetyl-alpha-D-glucosamine(2-) + Undecaprenyl-diphospho-N-acetylmuramoyl-L-alanyl-D-glutamyl-meso-2,6-diaminopimeloyl-D-alanyl-D-alanine → proton + Undecaprenyl-diphospho-N-acetylmuramoyl-(N-acetylglucosamine)-L-ala-D-glu-meso-2,6-diaminopimeloyl-D-ala-D-ala + UDP  (cytosol)
   Genes: WP_000724841.1 or HMPREF1045_RS07835
   MetaNetX MNXR55985

12. glutamine synthetase (uaagmda), EC 6.3.1.2
   ATP + Ammonium + Undecaprenyl-diphospho-N-acetylmuramoyl-(N-acetylglucosamine)-L-ala-D-glu-meso-2,6-diaminopimeloyl-D-ala-D-ala → ADP + proton + hydrogenphosphate + Undecaprenyl-diphospho-N-acetylmuramoyl-(N-acetylglucosamine)-L-alanyl-D-glutaminyl-meso-2,6-diaminopimeloyl-D-alanyl-D-alanine  (cytosol)
   Genes: HMPREF1045_RS03400
   MetaNetX MNXR83021

13. Peptidoglycan subunit synthesis
   Peptidoglycan polymer (n-1 subunits) + proton + Undecaprenyl-diphospho-N-acetylmuramoyl-(N-acetylglucosamine)-L-ala-D-glu-meso-2,6-diaminopimeloyl-D-ala-D-ala → Peptidoglycan polymer (n subunits) + Carbon dioxide + Undecaprenyl diphosphate  (cytosol)
   Genes: HMPREF1045_RS05965 or HMPREF1045_RS08445 or HMPREF1045_RS11155
   MetaNetX MNXR67415

14. undecaprenyl-diphosphatase, EC 3.6.1.27
   Water + Undecaprenyl diphosphate → proton + hydrogenphosphate + Undecaprenyl phosphate  (cytosol)
   Genes: WP_000280776.1 or HMPREF1045_RS10685
   MetaNetX MNXR55989

15. Teichoic acid glucose substituted export
   Peptidoglycan polymer (n-1 subunits) + Prenol-45n teichoic acid-glucose substituted ⇌ glycerol teichoic acid (n=45), linked, glucose substituted + Undecaprenyl phosphate  (cytosol)
   MetaNetX MNXR28653

16. Teichoic acid unsubstituted export
   Peptidoglycan polymer (n-1 subunits) + Prenol-45n teichoic acid ⇌ glycerol teichoic acid (n=45), linked, unsubstituted + Undecaprenyl phosphate  (cytosol)
   MetaNetX MNXR28652

17. Polyglycerol-phosphate alpha-glucosyltransferase
   Prenol-45n teichoic acid + 45 UDPglucose ⇌ 45 proton + Prenol-45n teichoic acid-glucose substituted + 45 UDP  (cytosol)
   MetaNetX MNXR80491

18. Ethanolamine ammonia-lyase, EC 4.3.1.7
   Ethanolamine → Acetaldehyde + Ammonium  (cytosol)
   Genes: HMPREF1045_RS05900 or WP_000567244.1 or HMPREF1045_RS05905 or HMPREF1045_RS05895 or HMPREF1045_RS05745 or HMPREF1045_RS04155
   Rhea 15316; KEGG R00749; MetaNetX MNXR97968

19. glucosamine-1-phosphate N-acetyltransferase, EC 2.3.1.157
   Acetyl-CoA + D-Glucosamine 1-phosphate → N-Acetyl-D-glucosamine 1-phosphate + Coenzyme A + proton  (cytosol)
   Genes: 1095735.3.356_5_4.peg
   MetaNetX MNXR2417

20. glutamine synthetase (uaaAgld), EC 6.3.1.2
   ATP + Ammonium + Undecaprenyl-diphospho-N-acetylmuramoyl-(N-acetylglucosamine)-L-alanyl-D-glutamyl-L-lysyl-D-alanyl-D-alanine → ADP + proton + hydrogenphosphate + Undecaprenyl-diphospho-N-acetylmuramoyl-(N-acetylglucosamine)-L-alanyl-D-glutaminyl-L-lysyl-D-alanyl-D-alanine  (cytosol)
   Genes: HMPREF1045_RS03400
   MetaNetX MNXR83019

21. Hexadecanoyl(palmitoyl)-glycerol-3-phosphate O-acyltransferase
   Glycerol 3-phosphate + fa6coa,Iso-C16:0 CoA Isohexadecanoyl-CoA ⇌ 1-hexadecanoyl-sn-glycerol 3-phosphate + Coenzyme A  (cytosol)
   Genes: WP_000628798.1 or (HMPREF1045_RS06925 and HMPREF1045_RS05865)
   MetaNetX MNXR80496

22. isoheptadecanoyl-UDP-glucosyltransferase (monoglucosyl)
   1,2-Diisoheptadecanoyl-sn-glycerol + UDPglucose ⇌ proton + Monoglucosyl-1,2 diisoheptadecanoylglycerol + UDP  (cytosol)
   MetaNetX MNXR80528

23. isoheptadecanoyl-UDP-glucosyltransferase (diglucosyl)
   Monoglucosyl-1,2 diisoheptadecanoylglycerol + UDPglucose ⇌ Diglucosyl-1,2 diisoheptadecanoylglycerol + proton + UDP  (cytosol)
   MetaNetX MNXR80519

24. isoheptadecanoyl-lipoteichoic acid synthesis (n=24), linked, unsubstituted, EC 2.7.8.12
   24 CDPglycerol + Diglucosyl-1,2 diisoheptadecanoylglycerol ⇌ 24 CMP + 24 proton + Isoheptadecanoyllipoteichoic acid (n=24), linked, unsubstituted  (cytosol)
   MetaNetX MNXR28749

25. Isoheptadecanoyl-lipoteichoic acid synthesis n=24 linked glucose substituted
   Isoheptadecanoyllipoteichoic acid (n=24), linked, unsubstituted + 24 UDPglucose ⇌ 24 proton + Isoheptadecanoyllipoteichoic acid (n=24), linked, glucose substituted + 24 UDP  (cytosol)
   MetaNetX MNXR80537

26. Isoheptadecanoyl-lipoteichoic acid synthesis n=24 unlinked D-alanine substituted
   24 D-alanine + 24 ATP + Isoheptadecanoyllipoteichoic acid (n=24), linked, unsubstituted → 24 AMP + 24 Water + Isoheptadecanoyllipoteichoic acid (n=24), linked, D-alanine substituted + 24 Diphosphate  (cytosol)
   Genes: HMPREF1045_RS11280
   MetaNetX MNXR28776

27. isoheptadecanoyl-lipoteichoic acid synthesis (n=24), linked, N-acetylglucosamine substituted, EC 2.7.8.-
   Isoheptadecanoyllipoteichoic acid (n=24), linked, unsubstituted + 24 UDP-N-acetyl-alpha-D-glucosamine(2-) ⇌ 24 proton + Isoheptadecanoyllipoteichoic acid (n=24), linked, N-acetyl-D-glucosamine + 24 UDP  (cytosol)
   MetaNetX MNXR67457

28. phosphoglucosamine mutase, EC 5.4.2.10
   D-Glucosamine 1-phosphate ⇌ D-Glucosamine 6-phosphate  (cytosol)
   Genes: 1095735.3.1800_3.peg
   MetaNetX MNXR4183

29. Stearoyl-glycerol-3-phosphate O-acyltransferase
   Glycerol 3-phosphate + Stearoyl-CoA (n-C18:0CoA) → 1-octadecanoyl-sn-glycerol 3-phosphate + Coenzyme A  (cytosol)
   Genes: WP_000628798.1 or (HMPREF1045_RS06925 and HMPREF1045_RS05865)
   MetaNetX MNXR92341

30. Stearoyl-UDP-glucosyltransferase monoglucosyl
   1,2-Diacyl-sn-glycerol (dioctadecanoyl, n-C18:0) + UDPglucose → proton + Monoglucosyl-1,2 distearoylglycerol + UDP  (cytosol)
   MetaNetX MNXR94335

31. Stearoyl-UDP-glucosyltransferase diglucosyl
   Monoglucosyl-1,2 distearoylglycerol + UDPglucose → Diglucosyl-1,2 distearoylglycerol + proton + UDP  (cytosol)
   MetaNetX MNXR80518

32. stearoyl-lipoteichoic acid synthesis (n=24), linked, unsubstituted, EC 2.7.8.12
   24 CDPglycerol + Diglucosyl-1,2 distearoylglycerol ⇌ 24 CMP + 24 proton + Stearoyllipoteichoic acid (n=24), linked, unsubstituted  (cytosol)
   MetaNetX MNXR28748

33. Stearoyl-lipoteichoic acsd synthesis n=24 linked glucose substituted
   Stearoyllipoteichoic acid (n=24), linked, unsubstituted + 24 UDPglucose ⇌ 24 proton + Stearoyllipoteichoic acid (n=24), linked, glucose substituted + 24 UDP  (cytosol)
   MetaNetX MNXR80536

34. Stearoyl-lipoteichoic acid synthesis n=24 unlinked D-alanine substituted
   24 D-alanine + 24 ATP + Stearoyllipoteichoic acid (n=24), linked, unsubstituted → 24 AMP + 24 Water + 24 Diphosphate + Stearoyllipoteichoic acid (n=24), linked, D-alanine substituted  (cytosol)
   Genes: HMPREF1045_RS11280
   MetaNetX MNXR28775

35. stearoyl-lipoteichoic acid synthesis (n=24), linked, N-acetylglucosamine substituted, EC 2.7.8.-
   Stearoyllipoteichoic acid (n=24), linked, unsubstituted + 24 UDP-N-acetyl-alpha-D-glucosamine(2-) ⇌ 24 proton + Stearoyllipoteichoic acid (n=24), linked, N-acetyl-D-glucosamine + 24 UDP  (cytosol)
   MetaNetX MNXR67456

36. Tetradecanoyl-CoA(myristoyl)-glycerol-3-phosphate O-acyltransferase
   Glycerol 3-phosphate + Tetradecanoyl-CoA (n-C14:0CoA) ⇌ 1-tetradecanoyl-sn-glycerol 3-phosphate + Coenzyme A  (cytosol)
   Genes: WP_000628798.1 or (HMPREF1045_RS05865 and HMPREF1045_RS06925)
   MetaNetX MNXR28660

37. DTDP-4-Dehydrorhamnose 3, 5-Epimerase, EC 5.1.3.13
   dTDP-4-dehydro-6-deoxy-alpha-D-glucose(2-) → dTDP-4-dehydro-6-deoxy-L-mannose(2-)  (cytosol)
   Genes: HMPREF1045_RS05990 or WP_000131449.1
   MetaNetX MNXR74752

38. anteisoheptadecanoyl-lipoteichoic acid synthesis (n=24), linked, unsubstituted, EC 2.7.8.12
   24 CDPglycerol + Diglucosyl-1,2 dianteisoheptadecanoylglycerol ⇌ Anteisoheptadecanoyllipoteichoic acid (n=24), linked, unsubstituted + 24 CMP + 24 proton  (cytosol)
   MetaNetX MNXR28750

39. Anteisoheptadecanoyl-lipoteichoic acid synthesis n=24 linked glucose substituted
   Anteisoheptadecanoyllipoteichoic acid (n=24), linked, unsubstituted + 24 UDPglucose ⇌ Anteisoheptadecanoyllipoteichoic acid (n=24), linked, glucose substituted + 24 proton + 24 UDP  (cytosol)
   MetaNetX MNXR80538

40. Anteisoheptadecanoyl-lipoteichoic acid synthesis n=24 unlinked D-alanine substituted
   Anteisoheptadecanoyllipoteichoic acid (n=24), linked, unsubstituted + 24 D-alanine + 24 ATP → Anteisoheptadecanoyllipoteichoic acid (n=24), linked, D-alanine substituted + 24 AMP + 24 Water + 24 Diphosphate  (cytosol)
   Genes: HMPREF1045_RS11280
   MetaNetX MNXR28777

41. anteisoheptadecanoyl-lipoteichoic acid synthesis (n=24), linked, N-acetylglucosamine substituted, EC 2.7.8.-
   Anteisoheptadecanoyllipoteichoic acid (n=24), linked, unsubstituted + 24 UDP-N-acetyl-alpha-D-glucosamine(2-) ⇌ Anteisoheptadecanoyllipoteichoic acid (n=24), linked, N-acetyl-D-glucosamine + 24 proton + 24 UDP  (cytosol)
   MetaNetX MNXR67458

42. Myristoyl-lipoteichoic acid synthesis n=24 unlinked D-alanine substituted
   24 D-alanine + 24 ATP + Myristoyllipoteichoic acid (n=24), linked, unsubstituted → 24 AMP + 24 Water + Myristoyllipoteichoic acid (n=24), linked, D-alanine substituted + 24 Diphosphate  (cytosol)
   Genes: HMPREF1045_RS11280
   MetaNetX MNXR94336

43. Palmitoyl-lipoteichoic acid synthesis n=24 unlinked D-alanine substituted
   24 D-alanine + 24 ATP + Palmitoyllipoteichoic acid (n=24), linked, unsubstituted → 24 AMP + 24 Water + Palmitoyllipoteichoic acid (n=24), linked, D-alanine substituted + 24 Diphosphate  (cytosol)
   Genes: HMPREF1045_RS11280
   MetaNetX MNXR28773

44. Anteisopentadecanoyl-lipoteichoic acid synthesis n=24 unlinked D-alanine substituted
   Anteisopentadecanoyllipoteichoic acid (n=24), linked, unsubstituted + 24 D-alanine + 24 ATP → Anteisopentadecanoyllipoteichoic acid (n=24), linked, D-alanine substituted + 24 AMP + 24 Water + 24 Diphosphate  (cytosol)
   Genes: HMPREF1045_RS11280
   MetaNetX MNXR80543

45. Isotetradecanoyl-lipoteichoic acid synthesis n=24 unlinked D-alanine substituted
   24 D-alanine + 24 ATP + Isotetradecanoyllipoteichoic acid (n=24), linked, unsubstituted → 24 AMP + 24 Water + Isotetradecanoyllipoteichoic acid (n=24), linked, D-alanine substituted + 24 Diphosphate  (cytosol)
   Genes: HMPREF1045_RS11280
   MetaNetX MNXR28778

46. Isopentadecanoyl-lipoteichoic acid synthesis n=24 unlinked D-alanine substituted
   24 D-alanine + 24 ATP + Isopentadecanoyllipoteichoic acid (n=24), linked, unsubstituted → 24 AMP + 24 Water + Isopentadecanoyllipoteichoic acid (n=24), linked, D-alanine substituted + 24 Diphosphate  (cytosol)
   Genes: HMPREF1045_RS11280
   MetaNetX MNXR28779

47. Isohexadecanoyl-lipoteichoic acid synthesis n=24 unlinked D-alanine substituted
   24 D-alanine + 24 ATP + Isohexadecanoyllipoteichoic acid (n=24), linked, unsubstituted → 24 AMP + 24 Water + Isohexadecanoyllipoteichoic acid (n=24), linked, D-alanine substituted + 24 Diphosphate  (cytosol)
   Genes: HMPREF1045_RS11280
   MetaNetX MNXR28781

48. UDP-N-acetylenolpyruvoylglucosamine reductase, EC 1.1.1.158
   proton + Nicotinamide adenine dinucleotide phosphate - reduced + UDP-N-acetyl-3-O-(1-carboxyvinyl)-D-glucosamine → Nicotinamide adenine dinucleotide phosphate + UDP-N-acetylmuramate  (cytosol)
   Genes: WP_000847071.1 or WP_000116179.1 or HMPREF1045_RS02785
   MetaNetX MNXR55988

49. UDP-N-acetylmuramoyl-L-alanine synthetase, EC 6.3.2.8
   L-alanine + ATP + UDP-N-acetylmuramate → ADP + proton + hydrogenphosphate + UDP-N-acetylmuramoyl-L-alanine  (cytosol)
   Genes: HMPREF1045_RS12110
   MetaNetX MNXR55986

50. UDP-N-acetylmuramoyl-L-alanyl-D-glutamate synthetase, EC 6.3.2.9
   ATP + D-Glutamate + UDP-N-acetylmuramoyl-L-alanine → ADP + proton + hydrogenphosphate + UDP-N-acetylmuramoyl-L-alanyl-D-glutamate  (cytosol)
   Genes: WP_000863051.1 or HMPREF1045_RS07840
   MetaNetX MNXR5205

51. UDP-N-acetylmuramoyl-L-alanyl-D-glutamate:L-lysine ligase
   ATP + L-lysine + UDP-N-acetylmuramoyl-L-alanyl-D-glutamate ⇌ ADP + proton + hydrogenphosphate + UDP-N-acetylmuramoyl-L-alanyl-alpha-D-glutamyl-L-lysine  (cytosol)
   Genes: HMPREF1045_RS11175 or WP_000834336.1

52. UDP-N-acetylmuramoyl-L-alanyl-D-glutamyl-meso-2,6-diaminopimelate synthetase, EC 6.3.2.13
   meso-2,6-Diaminoheptanedioate + ATP + UDP-N-acetylmuramoyl-L-alanyl-D-glutamate → ADP + proton + hydrogenphosphate + UDP-N-acetylmuramoyl-L-alanyl-D-gamma-glutamyl-meso-2,6-diaminopimelate  (cytosol)
   Genes: WP_000892244.1 or WP_000590283.1
   MetaNetX MNXR5186

53. UDP-N-acetylmuramoyl-L-alanyl-D-glutamyl-meso-2,6-diaminopimeloyl-D-alanyl-D-alanine synthetase, EC 6.3.2.15
   D-Alanyl-D-alanine + ATP + UDP-N-acetylmuramoyl-L-alanyl-D-gamma-glutamyl-meso-2,6-diaminopimelate → ADP + proton + hydrogenphosphate + UDP-N-acetylmuramoyl-L-alanyl-D-glutamyl-meso-2,6-diaminopimeloyl-D-alanyl-D-alanine  (cytosol)
   MetaNetX MNXR5251

54. Undecaprenyl diphosphate synthase, EC 2.5.1.31
   Farnesyl diphosphate + 8 Isopentenyl diphosphate → 8 Diphosphate + Undecaprenyl diphosphate  (cytosol)
   Genes: HMPREF1045_RS04005
   MetaNetX MNXR55990